Reactions with no subsystem in Thermogladius cellulolyticus (strain 1633)
Subsystem of Path2Models BMID000000142268, a genome-scale metabolic model of Thermogladius cellulolyticus (strain 1633). It holds 7 reactions and 21 genes.

1. O3-acetyl-L-serine:thiosulfate 2-amino-2-carboxyethyltransferase (reducing, L-cysteine-forming) (MNXR15807_i), EC 2.5.1.47, 2.5.1.49, 4.2.99.8
   H(+) + thioredoxin + trioxidosulfanidosulfate(1-) + O-acetyl-L-serine zwitterion ⇌ thioredoxin disulfide + acetate + L-cysteine zwitterion + HSO(3)(-)  (intracellular)
   Genes: TCELL_RS03430 [TCELL_0652]

2. 2-oxoglutarate:[dihydrolipoyllysine-residue succinyltransferase]-lipoyllysine 2-oxidoreductase (decarboxylating, acceptor-succinylating) (MNXR48458_i), EC 1.2.4.2
   2 H(+) + 2-oxoglutarate + Enzyme N6-(lipoyl)lysine ⇌ CO(2) + [Dihydrolipoyllysine-residue succinyltransferase] S-succinyldihydrolipoyllysine  (intracellular)
   Genes: lpdA [TCELL_0806] or TCELL_RS06300 [TCELL_1230] or TCELL_RS06305 [TCELL_1231] or TCELL_RS06310 [TCELL_1232] or TCELL_RS06315 [TCELL_1233]

3. pyruvate:NAD+ 2-oxidoreductase (CoA-acetylating) (MNXR4132_i), EC 1.2.1.-, 1.2.1.51, 1.2.4.1, 1.8.1.4, 2.3.1.12
   CoA + pyruvate + NAD(+) ⇌ NADH(2-) + CO(2) + acetyl-CoA(4-)  (intracellular)
   Genes: TCELL_RS01595 [TCELL_0307] or TCELL_RS01600 [TCELL_0308] or TCELL_RS01605 [TCELL_0309] or TCELL_RS01610 [TCELL_0310] or lpdA [TCELL_0806] or TCELL_RS06320 [TCELL_1234] or TCELL_RS06325 [TCELL_1235] or TCELL_RS06330 [TCELL_1236] or TCELL_RS06335 [TCELL_1237]

4. Tetrahydrosarcinapterin + Acetyl-CoA <=> 5-Methyl-H4SPT + CoA + CO (R10219_i), EC 2.3.1.-
   5,6,7,8-tetrahydrosarcinapterin + acetyl-CoA(4-) ⇌ 5-methyltetrahydrosarcinapterin(4-) + CoA + carbon monoxide(1+)  (intracellular)
   Genes: TCELL_RS03435 [TCELL_0653] or TCELL_RS03440 [TCELL_0654] or TCELL_RS05515 [TCELL_1073] or TCELL_RS05520 [TCELL_1074] or TCELL_RS05580 [TCELL_1086] or TCELL_RS05585 [TCELL_1087]

5. 2-Oxoglutarate dehydrogenase complex (MNXR595_i), EC 1.2.1.52, 1.2.4.2, 1.8.1.4, 2.3.1.61
   CoA + 2-oxoglutarate + NAD(+) ⇌ NADH(2-) + CO(2) + succinyl-CoA(5-)  (intracellular)
   Genes: lpdA [TCELL_0806] or TCELL_RS06300 [TCELL_1230] or TCELL_RS06305 [TCELL_1231] or TCELL_RS06310 [TCELL_1232] or TCELL_RS06315 [TCELL_1233]

6. L-Histidinol:NAD+ oxidoreductase (MNXR2968_i), EC 1.1.1.23
   3 H(+) + 2 NADH(2-) + L-histidine zwitterion ⇌ L-histidinol(1+) + H2O + 2 NAD(+)  (intracellular)
   Genes: hisD [TCELL_1066]

7. BIOMASS_REACTION
   glycine + L-tyrosine zwitterion + L-aspartate(1-) + L-lysinium(1+) + L-threonine zwitterion + L-isoleucine zwitterion + L-leucine zwitterion + L-valine zwitterion + L-argininium(1+) + L-asparagine zwitterion + glutamate(1-) + L-glutamine zwitterion + L-proline + L-histidine zwitterion + L-alanine zwitterion + L-serine + L-cysteine zwitterion + L-methionine zwitterion + L-phenylalanine + L-tryptophan zwitterion + AMP + GMP(3-) + CMP + UMP(2-) + dAMP + dGMP(2-) + dCMP(2-) + dTMP + glycogen + ATP → ADP + phosphate + biomass  (biomass)